GCA_001729785.1 (dienerlab/2026_strain_course): citrate degradation
Organism: an organism or community that the file does not name
3 reactions and 2 genes.

1. 1-hydroxyphenazine synthase (rxn13787_c0), EC 2.8.3.10
   H+ + O2 + NADH + phenazine-1-carboxylic acid <-> H2O + CO2 + NAD + 1-hydroxyphenazine  (cytosol)
   Genes: CP017183_1_3612 and CP017183_1_3613

2. (3S)-citryl-CoA oxaloacetate-lyase (acetyl-CoA-forming) (rxn00259_c0), EC 4.1.3.34
   (3S)-Citryl-CoA <-> H+ + Acetyl-CoA + Oxaloacetate  (cytosol)
   Genes: CP017183_1_3612 and CP017183_1_3613

3. Acetyl-CoA:citrate CoA-transferase (rxn00972_c0), EC 2.8.3.10
   H+ + Acetyl-CoA + Citrate -> Acetate + (3S)-Citryl-CoA  (cytosol)
   Genes: CP017183_1_3612 and CP017183_1_3613

Genes: CP017183_1_3612, CP017183_1_3613